Campylobacter jejuni subsp. jejuni 84-25 (ModelSEED/ProjectNotebooks): D-Glutamine and D-glutamate metabolism
Organism: Campylobacter jejuni subsp. jejuni
3 reactions and 3 genes.
The model file names no subsystems; reactions are grouped by the subsystem or pathway that their identifiers have in BiGG, VMH, KEGG or MetaCyc, so a group may be only a fragment of its pathway.

reaction | equation | compartment | EC | gene rule | PMID
rxn00193: L-Glutamate racemase | L-Glutamate ⇌ D-Glutamate | cytosol | 5.1.1.3 | peg_674 | -
rxn02008: UDP-N-acetylmuramoyl-L-alanine:D-glutamate ligase(ADP-forming) | UDP-N-acetylmuramoyl-L-alanine + ATP + D-Glutamate → UDP-N-acetylmuramoyl-L-alanyl-D-glutamate + ADP + Phosphate + H+ | cytosol | 6.3.2.9 | peg_1747 | -
rxn02286: UDP-N-acetylmuramate:L-alanine ligase (ADP-forming) | L-Alanine + ATP + UDP-MurNAc → UDP-N-acetylmuramoyl-L-alanine + ADP + Phosphate + H+ | cytosol | 6.3.2.8 | peg_1340 | -